One carbon pool by folate in Sphaerobacter thermophilus DSM 20745
Subsystem of KBase model GCF_000024985.1, a genome-scale metabolic model of Sphaerobacter thermophilus DSM 20745. It holds 8 reactions and 8 genes.
The model file names no subsystems; reactions are grouped by the subsystem or pathway that their identifiers have in BiGG, VMH, KEGG or MetaCyc, so a group may be only a fragment of its pathway.

1. 5-methyltetrahydrofolate:NADP+ oxidoreductase, EC 1.5.1.20
   NADP + 5-Methyltetrahydrofolate <-> NADPH + H+ + 5-10-Methylenetetrahydrofolate  (cytosol)
   Genes: STHE_RS13595

2. 5,10-methylenetetrahydrofolate:NADP+ oxidoreductase, EC 1.5.1.5
   NADP + 5-10-Methylenetetrahydrofolate <-> NADPH + 5-10-Methenyltetrahydrofolate  (cytosol)
   Genes: STHE_RS06565

3. 5,10-Methenyltetrahydrofolate 5-hydrolase(decyclizing), EC 3.5.4.9
   H2O + 5-10-Methenyltetrahydrofolate <-> H+ + 10-Formyltetrahydrofolate  (cytosol)
   Genes: STHE_RS06570 or STHE_RS06565

4. Formate:tetrahydrofolate ligase (ADP-forming), EC 6.3.4.3
   ATP + Formate + Tetrahydrofolate <-> ADP + Phosphate + 10-Formyltetrahydrofolate  (cytosol)
   Genes: STHE_RS06570

5. 5-Formiminotetrahydrofolate ammonia-lyase (cyclizing), EC 4.3.1.4
   NH3 + 5-10-Methenyltetrahydrofolate -> 2 H+ + 5-Formiminotetrahydrofolate  (cytosol)
   Genes: STHE_RS06560

6. 5-methyltetrahydrofolate:NAD+ oxidoreductase, EC 1.5.1.20
   NAD + 5-Methyltetrahydrofolate <-> NADH + H+ + 5-10-Methylenetetrahydrofolate  (cytosol)
   Genes: STHE_RS13595

7. 5,6,7,8-Tetrahydrofolate:NADP+ oxidoreductase, EC 1.5.1.3
   NADP + Tetrahydrofolate <-> NADPH + H+ + Dihydrofolate  (cytosol)
   Genes: STHE_RS14870 and STHE_RS14840 and STHE_RS14875 and STHE_RS04990

8. Dihydrofolate:NADP+ oxidoreductase, EC 1.5.1.3
   NADP + Dihydrofolate <-> NADPH + H+ + Folate  (cytosol)
   Genes: STHE_RS14840 and STHE_RS14870 and STHE_RS14875 and STHE_RS04990

Genes: STHE_RS13595, STHE_RS06565, STHE_RS06570, STHE_RS06560, STHE_RS14840, STHE_RS14870, STHE_RS14875, STHE_RS04990